4 hydroxyphenylacetate catabolism in an organism or community that the file does not name
Subsystem of iSF1195 (SBRG/bigg_models), a genome-scale metabolic model of an organism or community that the file does not name. It holds 9 reactions and 8 genes.

1. 4 hydroxyphenylacetate 3 monooxygenase nadh (HPA3MO), EC 1.14.14.9
   NADH + 4-Hydroxyphenylacetate + O2 + H+ -> 3-4-Dihydroxyphenylacetate + NAD+ + H2O  (cytosol)
   Genes: SF4373 or SF4374

2. 3 4 dihydroxyphenylacetate 2 3 dioxygenase (DHPDO), EC 1.13.11.15
   3-4-Dihydroxyphenylacetate + O2 -> H+ + 2-Hydroxy-5-carboxymethylmuconate-Semialdehyde  (cytosol)
   Genes: SF4382

3. 4 carboxy 2 hydroxymuconate 6 semialdehyde dehydrogenase (CMCMSAD), EC 1.1.1.312, 1.2.1.60
   H2O + NAD+ + 2-Hydroxy-5-carboxymethylmuconate-Semialdehyde -> NADH + 5-Carboxymethyl-2-hydroxymuconate + 2 H+  (cytosol)
   Genes: SF4383

4. 5 carboxymethyl 2 hydroxymuconate delta isomerase (CMHMI), EC 5.3.3.10
   5-Carboxymethyl-2-hydroxymuconate -> 5-Carboxy-2-oxohept-3-enedioate  (cytosol)
   Genes: SF4381

5. 5 carboxy 2 oxohept 3 enedioate decarboxylation (OPTCCL)
   5-Carboxy-2-oxohept-3-enedioate + H+ -> CO2 + 2-Hydroxyhepta-2-4-dienedioate  (cytosol)
   Genes: SF4384

6. 2hh24dd hydratase (2HH24DDH)
   2-Hydroxyhepta-2-4-dienedioate + H2O -> 4-Hydroxy-2-ketopimelate  (cytosol)
   Genes: SF4380

7. 4h2kpi Lyase (4H2KPILY), EC 4.1.2.52
   4-Hydroxy-2-ketopimelate -> Succinic semialdehyde + Pyruvate  (cytosol)
   Genes: SF4379

8. 4 hydroxyphenylacetate 3 monooxygenase FADH2 (4HOXPACMOF), EC 1.14.14.9
   4-Hydroxyphenylacetate + O2 + FADH2 -> 3-4-Dihydroxyphenylacetate + FAD + H2O  (cytosol)
   Genes: SF4374

9. FLAVNADR
   NADH + FAD + H+ -> NAD+ + FADH2  (cytosol)
   Genes: SF4373